# Cardiolipin Biosynthesis CL(20:4(5Z,8Z,11Z,14Z)/20:4(5Z,8Z,11Z,14Z)/20:4(5Z,8Z,11Z,14Z)/20:3(11Z,14Z,17Z)) (SMP0250632)

Organism: Homo sapiens
Category: Metabolite Pathway / Metabolic

## Summary
Cardiolipin (CL) is an important component of the inner mitochondrial membrane where it constitutes about 20% of the total lipid composition. It is essential for the optimal function of numerous enzymes that are involved in mitochondrial energy metabolism (Wikipedia). Cardiolipin biosynthesis occurs mainly in the mitochondria, but there also exists an alternative synthesis route for CDP-diacylglycerol that takes place in the endoplasmic reticulum. This second route may supplement this pathway. All membrane-localized enzymes are coloured dark green in the image. First, dihydroxyacetone phosphate (or glycerone phosphate) from glycolysis is used by the cytosolic enzyme glycerol-3-phosphate dehydrogenase [NAD(+)] to synthesize sn-glycerol 3-phosphate. Second, the mitochondrial outer membrane enzyme glycerol-3-phosphate acyltransferase esterifies an acyl-group to the sn-1 position of sn-glycerol 3-phosphate to form 1-acyl-sn-glycerol 3-phosphate (lysophosphatidic acid or LPA). Third, the enzyme 1-acyl-sn-glycerol-3-phosphate acyltransferase converts LPA into phosphatidic acid (PA or 1,2-diacyl-sn-glycerol 3-phosphate) by esterifying an acyl-group to the sn-2 position of the glycerol backbone. PA is then transferred to the inner mitochondrial membrane to continue cardiolipin synthesis. Fourth, magnesium-dependent phosphatidate cytidylyltransferase catalyzes the conversion of PA into CDP-diacylglycerol. Fifth, CDP-diacylglycerol--glycerol-3-phosphate 3-phosphatidyltransferase synthesizes phosphatidylglycerophosphate (PGP). Sixth, phosphatidylglycerophosphatase and protein-tyrosine phosphatase dephosphorylates PGP to form phosphatidylglycerol (PG). Last, cardiolipin synthase catalyzes the synthesis of cardiolipin by transferring a phosphatidyl group from a second CDP-diacylglycerol to PG. It requires a divalent metal cation cofactor.

## Proteins
Glycerol-3-phosphate dehydrogenase [NAD(+)], cytoplasmic (GPD1, P21695); 1-Acyl-sn-glycerol-3-phosphate acyltransferase epsilon (AGPAT5, Q9NUQ2); Phosphatidate cytidylyltransferase 2 (CDS2, O95674); CDP-diacylglycerol--glycerol-3-phosphate 3-phosphatidyltransferase, mitochondrial (PGS1, Q32NB8); Phosphatidylglycerophosphatase and protein-tyrosine phosphatase 1 (PTPMT1, Q8WUK0); Cardiolipin synthase (CRLS1, Q9UJA2); Glycerol-3-phosphate acyltransferase

## Genes in the diagram
GPAM

## Metabolites
Arachidonyl-CoA; CDP-DG(20:4(5Z,8Z,11Z,14Z)/20:4(5Z,8Z,11Z,14Z)); Coenzyme A; Cytidine monophosphate; Cytidine triphosphate; Dihydroxyacetone phosphate; Glycerol 3-phosphate; Hydrogen Ion; LysoPA(20:4(5Z,8Z,11Z,14Z)/0:0); NAD; NADH; PA(20:4(5Z,8Z,11Z,14Z)/20:4(5Z,8Z,11Z,14Z)); PG(16:0/16:0); PGP(20:4(5Z,8Z,11Z,14Z)/20:4(5Z,8Z,11Z,14Z)); Phosphate; Pyrophosphate; Water

## Reactions among these elements
1. Dihydroxyacetone phosphate + NADH => Glycerol 3-phosphate + NAD; catalyst: Glycerol-3-phosphate dehydrogenase [NAD(+)], cytoplasmic (GPD1)
2. Arachidonyl-CoA + Glycerol 3-phosphate => Coenzyme A + LysoPA(20:4(5Z,8Z,11Z,14Z)/0:0); catalyst: Glycerol-3-phosphate acyltransferase (GPAM)
3. LysoPA(20:4(5Z,8Z,11Z,14Z)/0:0) + Arachidonyl-CoA => PA(20:4(5Z,8Z,11Z,14Z)/20:4(5Z,8Z,11Z,14Z)) + Coenzyme A; catalyst: 1-Acyl-sn-glycerol-3-phosphate acyltransferase epsilon (AGPAT5)
4. Cytidine triphosphate + PA(20:4(5Z,8Z,11Z,14Z)/20:4(5Z,8Z,11Z,14Z)) => Pyrophosphate + CDP-DG(20:4(5Z,8Z,11Z,14Z)/20:4(5Z,8Z,11Z,14Z)); catalyst: Phosphatidate cytidylyltransferase 2 (CDS2)
5. CDP-DG(20:4(5Z,8Z,11Z,14Z)/20:4(5Z,8Z,11Z,14Z)) + Glycerol 3-phosphate => PGP(20:4(5Z,8Z,11Z,14Z)/20:4(5Z,8Z,11Z,14Z)) + Cytidine monophosphate; catalyst: CDP-diacylglycerol--glycerol-3-phosphate 3-phosphatidyltransferase, mitochondrial (PGS1)

## References
PMID 16678169, PMID 21173190, PMID 22409430, PMID 16460752, PMID 24549054, PMID 7772607, PMID 14702039, PMID 17974005